SRR9275060.asm1 (Gibbons-Lab/2021_microbiome_course_data): genome-scale metabolic model of an organism or community that the file does not name
File SRR9275060.asm1.xml.gz in the GitHub repository Gibbons-Lab/2021_microbiome_course_data.
Description: This model was built with CarveMe version 1.5.1

The model has 2358 reactions, 1422 metabolites and 697 genes. Metabolites by compartment: cytosol 975, periplasm 230, extracellular space 217.
The model file names no subsystems; reactions are grouped by the subsystem or pathway that their identifiers have in BiGG, VMH, KEGG or MetaCyc, so a group may be only a fragment of its pathway.

Subsystems (reactions, genes):
- Exchange and demand reactions: 210, 0
- Transport, Inner Membrane: 191, 72
- Alternate Carbon Metabolism: 125, 97
- Transport: 125, 87
- Cofactor and Prosthetic Group Biosynthesis: 118, 102
- Nucleotide Salvage Pathway: 116, 67
- Transport, Outer Membrane Porin: 98, 4
- PHAs Metabolism: 94, 3
- Glycerophospholipid metabolism: 85, 13
- Inorganic Ion Transport and Metabolism: 50, 48
- Reactions with no subsystem: 47, 34
- Nucleotide Metabolism: 44, 15
- Cell Envelope Biosynthesis: 43, 34
- Transport, extracellular: 38, 29
- Arginine and proline metabolism: 37, 22
- Transport, Outer Membrane: 35, 9
- Amino Acid Metabolism: 34, 24
- Glycolysis / Gluconeogenesis: 29, 43
- Murein Recycling: 28, 15
- Purine and Pyrimidine Biosynthesis: 28, 32
- Methionine Metabolism: 27, 20
- Membrane Lipid Metabolism: 26, 11
- Oxidative Phosphorylation: 25, 32
- Fatty Acid Metabolism: 23, 10
- Tyrosine, Tryptophan, and Phenylalanine Metabolism: 22, 26
- Valine, leucine, and isoleucine metabolism: 21, 19
- Cofactor and Prosthetic Group Metabolism: 21, 23
- Folate Metabolism: 19, 21
- Pyrimidine metabolism: 19, 7
- Pyruvate metabolism: 18, 23
- Histidine metabolism: 18, 17
- Transport, solvent extrusion: 17, 7
- Cysteine Metabolism: 16, 24
- Butanoate metabolism: 16, 18
- Threonine and Lysine Metabolism: 16, 19
- Citric Acid Cycle: 15, 15
- Pentose phosphate pathway: 15, 17
- Glycine and Serine Metabolism: 13, 17
- Amino acids and related molecules: 11, 10
- Xenobiotic tolerance: 11, 4
- Murein Biosynthesis: 10, 5
- Nitrogen metabolism: 10, 9
- Purine metabolism: 10, 7
- ATP-driven transport: 10, 7
- Alanine and Aspartate Metabolism: 9, 15
- Carbohydrates and related molecules: 9, 6
- Glycine, serine and threonine metabolism: 9, 10
- Glutamate metabolism: 9, 16
- Carbohydrate Metabolism: 8, 5
- Nucleotides: 8, 8
- Iron uptake and metabolism: 8, 2
- Valine, leucine and isoleucine degradation: 8, 5
- Metabolite Repair: 8, 2
- Nucleotides and nucleic acids: 7, 3
- Fructose and mannose metabolism: 7, 8
- Lysine biosynthesis: 7, 4
- Vitamins and Cofactor Biosynthesis: 7, 5
- Aromatic Compound degradation: 7, 6
- Fatty acid activation: 7, 7
- Mannan Metabolism: 7, 1
- Central Metabolism: 6, 8
- Propanoate metabolism: 6, 6
- Starch and sucrose metabolism: 6, 7
- NAD Metabolism: 6, 4
- Polyprenyl Metabolism: 6, 4
- Glyoxylate Metabolism: 5, 4
- Methylglyoxal Metabolism: 5, 6
- Lipids: 5, 7
- Fatty Acid Degradation: 5, 7
- Energy Production and Conversion: 5, 4
- Redox Metabolism: 5, 6
- Transport of unknown mechanism: 5, 1
- Pyrimidine catabolism: 5, 5
- Secondary transporters: 5, 6
- Galactose metabolism: 5, 5
- Folate biosynthesis: 5, 3
- Xylan Metabolism: 5, 3
- Anaplerotic Reactions: 5, 6
- Selenoamino acid metabolism: 4, 5
- Alginate biosynthesis: 4, 2
- Heavy Metal Tolerance: 4, 1
- Glyoxylate and dicarboxylate metabolism: 4, 6
- Fatty acid synthesis: 4, 7
- TCA cycle: 4, 9
- Terpenoid backbone biosynthesis: 4, 3
- Lipid Metabolism: 4, 3
- Transport, ABC system: 3, 2
- Riboflavin metabolism: 3, 6
- Nicotinate and nicotinamide metabolism: 3, 2
- Alternate Carbon and Nitrogen source, Amines and Polyamines Metabolism: 3, 2
- Membrane bioenergetics: 3, 4
- One carbon pool by folate: 3, 4
- Stickland Reaction: 3, 2
- Inositol phosphate metabolism: 3, 3
- Pantothenate and CoA biosynthesis: 2, 2
- Ubiquinone and other terpenoid-quinone biosynthesis: 2, 1
- aminophosphonate metabolism: 2, 2
- Phosphonate and phosphinate metabolism: 2, 2
- Thiamine metabolism: 2, 2
- Coenzymes and prosthetic groups: 2, 2
- Purine metabolism (De novo): 2, 2
- Glycerolipid metabolism: 2, 3
- Tryptophan metabolism: 2, 4
- Sulfur metabolism: 2, 4
- Phenylalanine, tyrosine and tryptophan biosynthesis: 2, 3
- beta-Alanine metabolism: 2, 2
- Alternate Carbon, Ascorbate and Aldarate Metabolism: 2, 0
- Phosphate and sulfur: 2, 0
- Oxidoreduction of electron transfer metabolites: 2, 2
- Putative Transporters: 2, 2
- Glucan Metabolism: 2, 1
- Glutathione metabolism: 2, 2
- Nitrite metabolism: 2, 2
- Amino acid metabolism: Valine, Leucine and Isoleucine biosynthesis: 2, 1
- Channel-type facilitator: 2, 5
- Cell Wall/Membrane/Envelope Metabolism: 2, 2
- Biomass and maintenance functions: 2, 2
- Inorganic polyphosphates metabolism: 2, 1
- Aminosugar metabolism: 2, 4
- Alternate Carbon: 1, 1
- Urea cycle and metabolism of amino groups: 1, 1
- Cofactor and Prosthetic Group Biosynthesis, Thiamine Metabolism: 1, 0
- PHB byosynthesis: 1, 1
- Pentose and glucuronate interconversions: 1, 1
- Alternate Carbon, Butanediol Metabolism: 1, 1
- Vitamins & Cofactor Biosynthesis: 1, 0
- Amino acid metabolism: Cysteine and Methionine metabolism: 1, 1
- IMP Biosynthesis: 1, 2
- 1 2 Propanediol Catabolism: 1, 2
- Alanine, aspartate and glutamate metabolism: 1, 1
- Cell Envelope Biosynthesis, Cellulose Metabolism: 1, 1
- Alternate Carbon and Nitrogen source, Nucleotide Metabolism: 1, 0
- Other Amino Acid Metabolism: 1, 1
- Other function: 1, 1
- Aromatic Compounds Degradation, Phenylacetyl CoA Catabolom: 1, 0
- Alternate Carbon and Nitrogen source, D Amino acids Metabolism: 1, 0
- Alternate Carbon and Nitrogen source, Ectoine Metabolism: 1, 0
- Pyrimidine Biosynthesis: 1, 1
- Methionine Salvage: 1, 0
- Energy Metabolism: 1, 2
- Methane metabolism: 1, 2
- Cholesterol metabolism: 1, 3
- Vitamin B12 and protoheme metabolism: 1, 1
- Photorespiration/Glyoxylate Degredation: 1, 1
- Calvin cycle/Pentose phosphate pathway: 1, 0
- Phenylacetyl-CoA pathway: 1, 1
- Teichoic acid biosynthesis: 1, 1
- Sulfite metabolism: 1, 0
- Citrate cycle (TCA cycle): 1, 1
- Fatty acid elongation: 1, 5
- Laminarine Metabolism: 1, 1
- Membrane Metabolism: 1, 1
- Photosynthesis: 1, 1
- Cofactor and Prosthetic Group Biosynthesis, Terpenoid backbone biosynthesis: 1, 1
- Inositol Metabolism: 1, 1
- Cofactor biosynthesis: Folate biosynthesis: 1, 2
- Respiratory chain: 1, 6
- Other: 1, 0
- Porphyrin and chlorophyll metabolism: 1, 1
- Gluconeogenesis: 1, 0
- Glyoxylate Biosynthesis: 1, 0
- CoA Biosynthesis: 1, 1
- Translation: 1, 1
- ROS Detoxification: 1, 1
- Glycogen and sucrose metabolism: 1, 1
- FUM transport: 1, 1
- Thiamin Biosynthesis: 1, 1

Biomass reaction Biomass reaction: 0.000223 10-Formyltetrahydrofolate + 0.513689 L-Alanine + 0.000223 S-Adenosyl-L-methionine + 0.295792 L-Arginine + 0.241055 L-Asparagine + 0.241055 L-Aspartate + 54.1248 ATP + 0.005205 Calcium + 0.005205 Chloride + 0.000576 Coenzyme A + 0.0001 Co2+ + 0.133508 CTP + 0.000709 Copper + 0.09158 L-Cysteine + 0.026166 DATP + 0.027017 DCTP + 0.027017 DGTP + 0.026166 DTTP + 0.000223 Flavin adenine dinucleotide oxidized + 0.006715 Fe2+ + 0.007808 Iron (Fe3+) + 0.26316 L-Glutamine + 0.26316 L-Glutamate + 0.612638 Glycine + 0.215096 GTP + 48.6015 H2O + 0.094738 L-Histidine + 0.290529 L-Isoleucine + 0.195193 Potassium + 0.450531 L-Leucine + 0.343161 L-Lysine + 0.153686 L-Methionine + 0.008675 Magnesium + 0.000223 5,10-Methylenetetrahydrofolate + 0.000691 Manganese + 0.0001 Menaquinol 8 + 0.001831 Nicotinamide adenine dinucleotide + 0.000447 Nicotinamide adenine dinucleotide phosphate + 0.185265 L-Phenylalanine + 0.221055 L-Proline + 0.000223 Pyridoxal 5'-phosphate + 0.000223 Riboflavin C17H20N4O6 + 0.215792 L-Serine + 0.004338 Sulfate + 0.000223 5,6,7,8-Tetrahydrofolate + 0.000223 Thiamine diphosphate + 0.253687 L-Threonine + 0.056843 L-Tryptophan + 0.137896 L-Tyrosine + 0.1 Undecaprenyl-diphospho-N-acetylmuramoyl-(N-acetylglucosamine)-L-ala-D-glu-meso-2,6-diaminopimeloyl-D-ala-D-ala + 0.144104 UTP + 0.423162 L-Valine + 0.000341 Zinc => 53.95 ADP + 53.95 H+ + 53.9457 Phosphate + 0.773903 Diphosphate